# Cardiolipin Biosynthesis CL(20:2(11Z,14Z)/20:2(11Z,14Z)/18:4(6Z,9Z,12Z,15Z)/18:0) (SMP0246695)

Organism: Homo sapiens
Category: Metabolite Pathway / Metabolic

## Reactions among these elements
1. Dihydroxyacetone phosphate + NADH => Glycerol 3-phosphate + NAD; catalysed by Glycerol-3-phosphate dehydrogenase [NAD(+)], cytoplasmic (GPD1)
2. Eicosadienoyl-CoA + Glycerol 3-phosphate => Coenzyme A + LysoPA(20:2(11Z,14Z)/0:0); catalysed by Glycerol-3-phosphate acyltransferase (GPAM)
3. LysoPA(20:2(11Z,14Z)/0:0) + Eicosadienoyl-CoA => Coenzyme A + PA(20:2(11Z,14Z)/20:2(11Z,14Z)); catalysed by 1-Acyl-sn-glycerol-3-phosphate acyltransferase epsilon

## Proteins
Glycerol-3-phosphate dehydrogenase [NAD(+)], cytoplasmic (GPD1, P21695); 1-Acyl-sn-glycerol-3-phosphate acyltransferase epsilon (AGPAT5, Q9NUQ2); Phosphatidate cytidylyltransferase 2 (CDS2, O95674); CDP-diacylglycerol--glycerol-3-phosphate 3-phosphatidyltransferase, mitochondrial (PGS1, Q32NB8); Phosphatidylglycerophosphatase and protein-tyrosine phosphatase 1 (PTPMT1, Q8WUK0); Cardiolipin synthase (CRLS1, Q9UJA2); Glycerol-3-phosphate acyltransferase

## Genes in the diagram
GPAM

## Metabolites
Coenzyme A; Cytidine monophosphate; Cytidine triphosphate; Dihydroxyacetone phosphate; Eicosadienoyl-CoA; Glycerol 3-phosphate; Hydrogen Ion; LysoPA(20:2(11Z,14Z)/0:0); NAD; NADH; PA(20:2(11Z,14Z)/20:2(11Z,14Z)); PG(16:0/16:0); Phosphate; Pyrophosphate; Water

## Summary
Cardiolipin (CL) is an important component of the inner mitochondrial membrane where it constitutes about 20% of the total lipid composition. It is essential for the optimal function of numerous enzymes that are involved in mitochondrial energy metabolism (Wikipedia). Cardiolipin biosynthesis occurs mainly in the mitochondria, but there also exists an alternative synthesis route for CDP-diacylglycerol that takes place in the endoplasmic reticulum. This second route may supplement this pathway. All membrane-localized enzymes are coloured dark green in the image. First, dihydroxyacetone phosphate (or glycerone phosphate) from glycolysis is used by the cytosolic enzyme glycerol-3-phosphate dehydrogenase [NAD(+)] to synthesize sn-glycerol 3-phosphate. Second, the mitochondrial outer membrane enzyme glycerol-3-phosphate acyltransferase esterifies an acyl-group to the sn-1 position of sn-glycerol 3-phosphate to form 1-acyl-sn-glycerol 3-phosphate (lysophosphatidic acid or LPA). Third, the enzyme 1-acyl-sn-glycerol-3-phosphate acyltransferase converts LPA into phosphatidic acid (PA or 1,2-diacyl-sn-glycerol 3-phosphate) by esterifying an acyl-group to the sn-2 position of the glycerol backbone. PA is then transferred to the inner mitochondrial membrane to continue cardiolipin synthesis. Fourth, magnesium-dependent phosphatidate cytidylyltransferase catalyzes the conversion of PA into CDP-diacylglycerol. Fifth, CDP-diacylglycerol--glycerol-3-phosphate 3-phosphatidyltransferase synthesizes phosphatidylglycerophosphate (PGP). Sixth, phosphatidylglycerophosphatase and protein-tyrosine phosphatase dephosphorylates PGP to form phosphatidylglycerol (PG). Last, cardiolipin synthase catalyzes the synthesis of cardiolipin by transferring a phosphatidyl group from a second CDP-diacylglycerol to PG. It requires a divalent metal cation cofactor.

## References
PMID 16678169, PMID 21173190, PMID 22409430, PMID 16460752, PMID 24549054, PMID 7772607, PMID 14702039, PMID 17974005